Methane metabolism in Senegalimassilia anaerobia (metagenomic species pangenome msp_1009)
Subsystem of Gut microbiome atlas model msp_1009, a genome-scale metabolic model of Senegalimassilia anaerobia (metagenomic species pangenome msp_1009). It holds 4 reactions.
The model file names no subsystems; reactions are grouped by the subsystem or pathway that their identifiers have in BiGG, VMH, KEGG or MetaCyc, so a group may be only a fragment of its pathway.

1. Formate:NADP+ oxidoreductase, EC 1.2.1.43
   NADP + Formate -> NADPH + CO2  (cytosol)

2. ATP:D-fructose-6-phosphate 1-phosphotransferase, EC 2.7.1.11
   ATP + D-fructose-6-phosphate -> ADP + D-fructose-1,6-bisphosphate  (cytosol)

3. D-Fructose-1,6-bisphosphate 1-phosphohydrolase, EC 3.1.3.11
   H2O + D-fructose-1,6-bisphosphate -> Phosphate + H+ + D-fructose-6-phosphate  (cytosol)

4. D-Fructose-1,6-bisphosphate D-glyceraldehyde-3-phosphate-lyase, EC 4.1.2.13
   D-fructose-1,6-bisphosphate <-> Glycerone-phosphate + Glyceraldehyde3-phosphate  (cytosol)